Others in Escherichia coli DEC3E
Subsystem of AGORA2 Escherichia coli DEC3E, a genome-scale metabolic model of Escherichia coli DEC3E, version 2.01. It holds 6 reactions and 8 genes.

1. Carnityl-CoA dehydratse (CRNCDH), EC 4.2.1.149
   L-Carnitinyl-CoA <-> crotonobetainyl-CoA + H2O  (cytosol)
   Genes: BC54_RS24400 or WP_001303785.1
   MetaNetX MNXR20191

2. 2,3-dihydroxybenzoate adenylate synthase (DHBS), EC 2.7.7.58
   2,3-Dihydroxybenzoate + ATP + H+ -> (2,3-Dihydroxybenzoyl)adenylate + Diphosphate  (cytosol)
   Genes: BC54_RS21615
   MetaNetX MNXR1543

3. Protein arginine iminohydrolase (PARGIH)
   L-Arginyl-Protein + H2O + H+ <-> Ammonium + Protein L-citrulline  (cytosol)
   Genes: BC54_RS21945

4. NADPH protein-disulfide oxidoreductase (PRODTHLOX)
   NADP+ + Protein dithiol <-> H+ + NADPH + Protein disulfide  (cytosol)
   Genes: BC54_RS01455
   MetaNetX MNXR7442

5. triphosphoribosyl-dephospho-CoA synthase (TPRDPCOAS)
   ATP + Dephospho-CoA + H+ <-> Adenine + 2-(5-triphosphoribosyl)-3-dephospho-CoA  (cytosol)
   Genes: BC54_RS09520 or WP_001295473.1

6. Peptide-methionine thioredoxin-disulfide S-oxidoreductase (TRDOXOX)
   H2O + Peptide-L-methionine + Oxidized thioredoxin <-> Peptide-L-methionine (R)-S-oxide + Reduced thioredoxin  (cytosol)
   Genes: BC54_RS13985
   MetaNetX MNXR85179

Genes: BC54_RS24400, WP_001303785.1, BC54_RS21615, BC54_RS21945, BC54_RS01455, BC54_RS09520, WP_001295473.1, BC54_RS13985